AGORA2 Salmonella enterica subsp enterica serovar Kentucky str CDC 191: genome-scale metabolic model of Salmonella enterica subsp enterica serovar Kentucky str CDC 191 (version 2.01)
AGORA2 reconstructs the metabolism of human-associated microbes: drafts from KBase/ModelSEED refined with the DEMETER pipeline (Heinken et al. 2023, PMID 36658342).

The model has 2269 reactions, 2096 metabolites and 1324 genes. Metabolites by compartment: cytosol 1698, extracellular space 199, periplasm 199.

Subsystems (reactions, genes):
- Transport, periplasmatic: 417, 0
- Exchange/demand reaction: 209, 77
- Glycerophospholipid metabolism: 195, 70
- Fatty acid synthesis: 131, 12
- Nucleotide interconversion: 75, 69
- Xenobiotics metabolism: 51, 46
- Arginine and proline metabolism: 43, 72
- Glycolysis/gluconeogenesis: 39, 75
- Cell wall biosynthesis: 37, 40
- Pyruvate metabolism: 33, 66
- Pentose phosphate pathway: 32, 62
- Vitamin B12 metabolism: 32, 22
- Valine, leucine, and isoleucine metabolism: 31, 38
- Fructose and mannose metabolism: 31, 60
- Lipopolysaccharide biosynthesis: 30, 34
- Pentose and glucuronate interconversions: 28, 53
- Methionine and cysteine metabolism: 28, 36
- Folate metabolism: 27, 29
- Reactions with no subsystem: 27, 25
- Starch and sucrose metabolism: 24, 25
- Pyrimidine synthesis: 23, 33
- Ubiquinone and other terpenoid-quinone biosynthesis: 22, 20
- Lysine metabolism: 22, 25
- Citric acid cycle: 22, 45
- Flavonoid, isoflavonoid, and polyphenol metabolism: 22, 21
- Fatty acid oxidation: 21, 21
- Aminosugar metabolism: 20, 31
- Glycine, serine, alanine, and threonine metabolism: 20, 47
- NAD metabolism: 20, 32
- Histidine metabolism: 19, 30
- Terpenoid backbone biosynthesis: 19, 19
- Phenylalanine metabolism: 19, 34
- Tyrosine metabolism: 18, 31
- Peptide metabolism: 18, 8
- Purine catabolism: 17, 22
- Miscellaneous: 17, 31
- Propanoate metabolism: 16, 36
- Pyrimidine catabolism: 16, 20
- Tryptophan metabolism: 16, 22
- Vitamin B6 metabolism: 14, 17
- Vitamin B2 metabolism: 14, 19
- CoA synthesis: 13, 22
- Glyoxylate and dicarboxylate metabolism: 13, 37
- Glutathione metabolism: 13, 23
- Glutamate metabolism: 13, 22
- Purine synthesis: 13, 19
- Sulfur metabolism: 12, 21
- Alanine and aspartate metabolism: 12, 25
- Inositol phosphate metabolism: 12, 14
- Thiamine metabolism: 11, 18
- Aminobenzoate degradation: 10, 13
- Sphingolipid metabolism: 10, 8
- Galactose metabolism: 10, 16
- Ascorbate and aldarate metabolism: 9, 14
- Butanoate metabolism: 9, 9
- Biotin metabolism: 9, 15
- Heme synthesis: 9, 10
- Beta-alanine metabolism: 8, 20
- Drug metabolism: 8, 2
- Urea cycle: 8, 25
- N-glycan degradation: 8, 9
- Others: 8, 11
- Plant polysaccharide degradation: 6, 4
- Nucleotide sugar metabolism: 6, 14
- Unassigned: 6, 21
- Methane metabolism: 5, 5
- O-glycan degradation: 5, 4
- Nitrogen metabolism: 5, 5
- Toluene degradation: 4, 4
- Nucleotide salvage pathway: 4, 6
- Phenylpropanoid biosynthesis: 4, 2
- Steroid metabolism: 4, 6
- Tetrahydrobiopterin metabolism: 4, 3
- Cholesterol metabolism: 4, 5
- Squalene and cholesterol synthesis: 4, 7
- Geraniol degradation: 4, 9
- Vitamin A metabolism: 4, 11
- Selenoamino acid metabolism: 4, 6
- Zeatin biosynthesis: 3, 3
- Xylene degradation: 3, 3
- Fluorobenzoate degradation: 3, 1
- Primary amine metabolism: 3, 3
- Bile acid metabolism: 3, 2
- Fatty acid biosynthesis: 3, 2
- Taurine and hypotaurine metabolism: 3, 7
- ROS detoxification: 3, 9
- Chlorocyclohexane and chlorobenzene degradation: 2, 1
- Atrazine degradation: 2, 2
- Benzoate degradation: 2, 3
- Oxidative phosphorylation: 2, 4
- Biosynthesis of siderophore group nonribosomal peptides: 2, 3
- Nicotine degradation: 2, 3
- tRNA Charging: 2, 3
- Histone phosphorylation: 2, 6
- Limonene and pinene degradation: 2, 3
- Naphthalene degradation: 2, 2
- CoA catabolism: 2, 3
- Carbon fixation pathways in prokaryotes: 1, 4
- alpha-Linolenic acid metabolism: 1, 1
- Glycine, serine and threonine metabolism: 1, 1
- Phosphonate and phosphinate metabolism: 1, 1
- Transport, extracellular: 1, 0
- C5-branched dibasic acid metabolism: 1, 2
- Inorganic ion metabolism: 1, 1
- Arachidonic acid metabolism: 1, 2
- D-Arginine and D-ornithine metabolism: 1, 2
- Oxalate metabolism: 1, 2
- Cyanoamino acid metabolism: 1, 3
- Aminophosphonate metabolism: 1, 2
- Lipoate metabolism: 1, 2
- Phosphatidylinositol phosphate metabolism: 1, 1
- Carbon fixation in photosynthetic organisms: 1, 1
- Isoquinoline alkaloid biosynthesis: 1, 1
- Bile acid synthesis: 1, 7